Lactobacillus parabuchneri strain FAM23167 (Tjmoutinho/Lactobacillus): Pyrimidine metabolism
Organism: Lentilactobacillus parabuchneri
38 reactions and 39 genes.
The model file names no subsystems; reactions are grouped by the subsystem or pathway that their identifiers have in BiGG, VMH, KEGG or MetaCyc, so a group may be only a fragment of its pathway.

1. ATP:CMP phosphotransferase, EC 2.7.4.14, 2.7.4.25
   ATP + CMP + H+ <=> ADP + CDP  (cytosol)
   Genes: 152331_._27_._peg_._2492

2. 2'-Deoxycytidine diphosphate:oxidized-thioredoxin 2'-oxidoreductase, EC 1.17.4.1
   CDP + trdrd => H2O + dCDP + trdox  (cytosol)
   Genes: (152331_._27_._peg_._1909 or 152331_._27_._peg_._1910) and 152331_._27_._peg_._1181 and 152331_._27_._peg_._1908

3. ATP:dCMP phosphotransferase, EC 2.7.4.14, 2.7.4.25
   ATP + H+ + dCMP <=> ADP + dCDP  (cytosol)
   Genes: 152331_._27_._peg_._2492

4. NADPH:oxidized-thioredoxin oxidoreductase, EC 1.6.4.5, 1.8.1.9
   NADPH + H+ + trdox <=> NADP + trdrd  (cytosol)
   Genes: 152331_._27_._peg_._1965 or 152331_._27_._peg_._409

5. 2'-Deoxyuridine 5'-diphosphate:oxidized-thioredoxin 2'-oxidoreductase, EC 1.17.4.1
   UDP + trdrd => H2O + dUDP + trdox  (cytosol)
   Genes: (152331_._27_._peg_._1909 or 152331_._27_._peg_._1910) and 152331_._27_._peg_._1181 and 152331_._27_._peg_._1908

6. ATP:dUMP phosphotransferase, EC 2.7.4.4, 2.7.4.9
   ATP + H+ + dUMP <=> ADP + dUDP  (cytosol)
   Genes: 152331_._27_._peg_._2369

7. 2'-Deoxyuridine 5'-triphosphate:oxydized-thioredoxin 2'-oxidoreductase, EC 1.17.4.2
   CTP + trdrd => H2O + dCTP + trdox  (cytosol)

8. dCMP aminohydrolase, EC 3.5.4.12
   H2O + H+ + dCMP => NH3 + dUMP  (cytosol)
   Genes: 152331_._27_._peg_._158

9. ATP:deoxyuridine 5'-phosphotransferase, EC 2.7.1.21
   ATP + Deoxyuridine <=> ADP + H+ + dUMP  (cytosol)
   Genes: 152331_._27_._peg_._47

10. 5,10-Methylenetetrahydrofolate:dUMP C-methyltransferase, EC 2.1.1.45
   5-10-Methylenetetrahydrofolate + dUMP => dTMP + Dihydrofolate  (cytosol)
   Genes: 152331_._27_._peg_._2481

11. ATP:thymidine 5'-phosphotransferase, EC 2.7.1.21
   ATP + Thymidine <=> ADP + H+ + dTMP  (cytosol)
   Genes: 152331_._27_._peg_._47

12. ATP:dTMP phosphotransferase, EC 2.7.4.12, 2.7.4.13, 2.7.4.9
   ATP + H+ + dTMP <=> ADP + dTDP  (cytosol)
   Genes: 152331_._27_._peg_._1919

13. (S)-Dihydroorotate amidohydrolase, EC 3.5.2.3
   H2O + S-Dihydroorotate <=> H+ + N-Carbamoyl-L-aspartate  (cytosol)
   Genes: 152331_._27_._peg_._642

14. ITP:cytidine 5'-phosphotransferase, EC 2.7.1.48
   ITP + Cytidine <=> CMP + H+ + IDP  (cytosol)
   Genes: 152331_._27_._peg_._2492

15. ITP:uridine 5'-phosphotransferase, EC 2.7.1.48
   ITP + Uridine <=> H+ + IDP + UMP  (cytosol)
   Genes: 152331_._27_._peg_._2331

16. GTP:uridine 5'-phosphotransferase, EC 2.7.1.48
   GTP + Uridine <=> GDP + H+ + UMP  (cytosol)
   Genes: 152331_._27_._peg_._2331

17. ATP:UMP phosphotransferase, EC 2.7.4.14, 2.7.4.22, 2.7.4.4
   ATP + H+ + UMP <=> ADP + UDP  (cytosol)
   Genes: 152331_._27_._peg_._1640 or 152331_._27_._peg_._2369

18. ATP:uridine 5'-phosphotransferase, EC 2.7.1.48
   ATP + Uridine <=> ADP + H+ + UMP  (cytosol)
   Genes: 152331_._27_._peg_._2331

19. GTP:cytidine 5'-phosphotransferase, EC 2.7.1.-, 2.7.1.48
   GTP + Cytidine <=> GDP + CMP + H+  (cytosol)
   Genes: 152331_._27_._peg_._2331

20. UTP:L-glutamine amido-ligase (ADP-forming), EC 6.3.4.2
   H2O + ATP + L-Glutamine + UTP => ADP + Phosphate + L-Glutamate + CTP + 2 H+  (cytosol)
   Genes: 152331_._27_._peg_._1762 or 152331_._27_._peg_._146

21. UTP:ammonia ligase(ADP-forming), EC 6.3.4.2
   ATP + NH3 + UTP <=> ADP + Phosphate + CTP + 2 H+  (cytosol)
   Genes: 152331_._27_._peg_._1762 or 152331_._27_._peg_._146

22. 5-Methylcytosine aminohydrolase, EC 3.5.4.1
   H2O + H+ + 5-Methylcytosine => NH3 + Thymine  (cytosol)
   Genes: 152331_._27_._peg_._1309

23. hydrogen-carbonate:L-glutamine amido-ligase (ADP-forming, carbamate-phosphorylating), EC 6.3.5.5
   H2O + 2 ATP + L-Glutamine + H2CO3 => 2 ADP + Phosphate + L-Glutamate + 2 H+ + Carbamoylphosphate  (cytosol)
   Genes: (152331_._27_._peg_._2436 or 152331_._27_._peg_._645) and (152331_._27_._peg_._2437 or 152331_._27_._peg_._2438 or 152331_._27_._peg_._644)

24. Carbamoyl-phosphate:L-aspartate carbamoyltransferase, EC 2.1.3.2
   L-Aspartate + Carbamoylphosphate => Phosphate + H+ + N-Carbamoyl-L-aspartate  (cytosol)
   Genes: 152331_._27_._peg_._643

25. ATP:cytidine 5'-phosphotransferase, EC 2.7.1.-, 2.7.1.213, 2.7.1.48
   ATP + Cytidine <=> ADP + CMP + H+  (cytosol)
   Genes: 152331_._27_._peg_._2331

26. UTP:cytidine 5'-phosphotransferase, EC 2.7.1.48
   UTP + Cytidine <=> UDP + CMP + H+  (cytosol)
   Genes: 152331_._27_._peg_._2331

27. Deoxycytidine aminohydrolase, EC 3.5.4.14, 3.5.4.5
   H2O + H+ + Deoxycytidine => NH3 + Deoxyuridine  (cytosol)
   Genes: 152331_._27_._peg_._2360

28. deoxyuridine:orthophosphate 2-deoxy-D-ribosyltransferase, EC 2.4.2.1, 2.4.2.23, 2.4.2.3
   Phosphate + Deoxyuridine <=> Uracil + deoxyribose-1-phosphate  (cytosol)
   Genes: 152331_._27_._peg_._1671 or 152331_._27_._peg_._1673

29. uracil hydro-lyase (adding D-ribose 5-phosphate;pseudouridine-5'-phosphate-forming), EC 3.2.-.-, 4.2.1.70
   Uracil + ribose-5-phosphate => H2O + Pseudouridine 5'-phosphate  (cytosol)
   Genes: (152331_._27_._peg_._1203 or 152331_._27_._peg_._2440) and 152331_._27_._peg_._2497

30. UMP:diphosphate phospho-alpha-D-ribosyltransferase, EC 2.4.2.9
   Uracil + PRPP => PPi + H+ + UMP  (cytosol)
   Genes: 152331_._27_._peg_._2439 and 152331_._27_._peg_._42

31. Uridine:phosphate alpha-D-ribosyltransferase, EC 2.4.2.2, 2.4.2.3
   Phosphate + Uridine <=> Uracil + Ribose 1-phosphate  (cytosol)
   Genes: 152331_._27_._peg_._1673

32. Cytidine:orthophosphate alpha-D-ribosyltransferase, EC 2.4.2.2
   Phosphate + Cytidine <=> Cytosine + Ribose 1-phosphate  (cytosol)
   Genes: 152331_._27_._peg_._1673

33. Cytosine aminohydrolase, EC 3.5.4.1
   H2O + H+ + Cytosine => NH3 + Uracil  (cytosol)
   Genes: 152331_._27_._peg_._1309

34. (S)-dihydroorotate:fumarate oxidoreductase, EC 1.3.3.1, 1.3.98.1
   O2 + S-Dihydroorotate => H2O2 + Orotate  (cytosol)
   Genes: 152331_._27_._peg_._515

35. Orotidine-5'-phosphate:diphosphate phospho-alpha-D-ribosyl-transferase, EC 2.4.2.10
   PRPP + Orotate => PPi + H+ + Orotidylic acid  (cytosol)
   Genes: 152331_._27_._peg_._516 or 152331_._27_._peg_._526

36. orotidine-5'-phosphate carboxy-lyase (UMP-forming), EC 4.1.1.23
   H+ + Orotidylic acid => CO2 + UMP  (cytosol)
   Genes: 152331_._27_._peg_._517

37. Cytidine aminohydrolase, EC 3.5.4.5
   H2O + H+ + Cytidine => NH3 + Uridine  (cytosol)
   Genes: 152331_._27_._peg_._2360

38. dUTP nucleotidohydrolase, EC 3.6.1.19, 3.6.1.23
   H2O + dUTP => PPi + 2 H+ + dUMP  (cytosol)
   Genes: 152331_._27_._peg_._1883 or (152331_._27_._peg_._1012 or 152331_._27_._peg_._1013)

Genes: 152331_._27_._peg_._2492, 152331_._27_._peg_._517, 152331_._27_._peg_._1309, 152331_._27_._peg_._158, 152331_._27_._peg_._516, 152331_._27_._peg_._526, 152331_._27_._peg_._642, 152331_._27_._peg_._2331, 152331_._27_._peg_._47, 152331_._27_._peg_._1203, 152331_._27_._peg_._2440, 152331_._27_._peg_._2497, 152331_._27_._peg_._2439, 152331_._27_._peg_._42, 152331_._27_._peg_._1762, 152331_._27_._peg_._146, 152331_._27_._peg_._643, 152331_._27_._peg_._2436, 152331_._27_._peg_._645, 152331_._27_._peg_._2437, 152331_._27_._peg_._2438, 152331_._27_._peg_._644, 152331_._27_._peg_._1673, 152331_._27_._peg_._2369, 152331_._27_._peg_._2360, 152331_._27_._peg_._515, 152331_._27_._peg_._1909, 152331_._27_._peg_._1910, 152331_._27_._peg_._1181, 152331_._27_._peg_._1908, 152331_._27_._peg_._1640, 152331_._27_._peg_._1671, 152331_._27_._peg_._1883, 152331_._27_._peg_._1012, 152331_._27_._peg_._1013, 152331_._27_._peg_._1919, 152331_._27_._peg_._1965, 152331_._27_._peg_._409, 152331_._27_._peg_._2481